Pyrimidine catabolism in Acinetobacter baumannii OIFC065
Subsystem of AGORA2 Acinetobacter baumannii OIFC065, a genome-scale metabolic model of Acinetobacter baumannii OIFC065, version 2.01. It holds 8 reactions and 5 genes.

1. DUTP Diphosphatase (DUTPDP), EC 3.6.1.-, 3.6.1.23, 3.6.1.9
   dUTP + Water -> dUMP + proton + Diphosphate  (cytosol)
   Genes: ACIN5065_RS14935
   Rhea 10251; KEGG R02100; MetaNetX MNXR97822

2. 5-Nucleotidase (dUMP) (NTD1), EC 3.1.3.5, 3.1.3.89
   dUMP + Water -> Deoxyuridine + hydrogenphosphate  (cytosol)
   Genes: ACIN5065_RS21795 or (ACIN5065_RS14205 or ACIN5065_RS20900)
   Rhea 29358; KEGG R02102; MetaNetX MNXR102028

3. 5-Nucleotidase (dCMP) (NTD3), EC 3.1.3.5, 3.1.3.89
   dCMP + Water -> Deoxycytidine + hydrogenphosphate  (cytosol)
   Genes: ACIN5065_RS21795
   Rhea 29366; KEGG R01664; MetaNetX MNXR102033

4. 5-Nucleotidase (CMP) (NTD4), EC 3.1.3.5, 3.1.3.91
   CMP + Water -> Cytidine + hydrogenphosphate  (cytosol)
   Genes: ACIN5065_RS21795
   Rhea 29370; KEGG R00511; MetaNetX MNXR102034

5. pyrimidine nucleoside phosphorylase cytosine (PYNP1r), EC 2.4.2.2
   cytosine + alpha-D-Ribose 1-phosphate <-> Cytidine + hydrogenphosphate  (cytosol)
   MetaNetX MNXR4547

6. 5-Nucleotidase (dTMP) (NTD5), EC 3.1.3.35, 3.1.3.5, 3.1.3.89
   dTMP + Water -> hydrogenphosphate + Thymidine  (cytosol)
   Genes: ACIN5065_RS21795
   Rhea 11083; KEGG R01569; MetaNetX MNXR102035

7. P1,P4-Bis(5-nucleosyl)-tetraphosphate nucleotidohydrolase (UP4GH), EC 3.6.1.17
   Water + P1,P4-Bis(5-uridyl) tetraphosphate; UppppU <-> 2 proton + UMP + UTP  (cytosol)
   Genes: ACIN5065_RS22230
   MetaNetX MNXR73713

8. 5-Nucleotidase (UMP) (NTD2), EC 3.1.3.5
   Water + UMP -> hydrogenphosphate + Uridine  (cytosol)
   Genes: ACIN5065_RS21795
   Rhea 29362; KEGG R00963; MetaNetX MNXR102032

Genes: ACIN5065_RS14935, ACIN5065_RS21795, ACIN5065_RS14205, ACIN5065_RS20900, ACIN5065_RS22230